# Cardiolipin Biosynthesis CL(18:0/18:0/18:1(9Z)/18:1(9Z)) (SMP0099054, PW100077)

Organism: Drosophila melanogaster
Category: Metabolic

## Summary
Cardiolipin (CL) is an important component of the inner mitochondrial membrane where it constitutes about 20% of the total lipid composition. It is essential for the optimal function of numerous enzymes that are involved in mitochondrial energy metabolism (Wikipedia). Cardiolipin biosynthesis occurs mainly in the mitochondria, but there also exists an alternative synthesis route for CDP-diacylglycerol that takes place in the endoplasmic reticulum. This second route may supplement this pathway. All membrane-localized enzymes are coloured dark green in the image. First, dihydroxyacetone phosphate (or glycerone phosphate) from glycolysis is used by the cytosolic enzyme glycerol-3-phosphate dehydrogenase [NAD(+)] to synthesize sn-glycerol 3-phosphate. Second, the mitochondrial outer membrane enzyme glycerol-3-phosphate acyltransferase esterifies an acyl-group to the sn-1 position of sn-glycerol 3-phosphate to form 1-acyl-sn-glycerol 3-phosphate (lysophosphatidic acid or LPA). Third, the enzyme 1-acyl-sn-glycerol-3-phosphate acyltransferase converts LPA into phosphatidic acid (PA or 1,2-diacyl-sn-glycerol 3-phosphate) by esterifying an acyl-group to the sn-2 position of the glycerol backbone. PA is then transferred to the inner mitochondrial membrane to continue cardiolipin synthesis. Fourth, magnesium-dependent phosphatidate cytidylyltransferase catalyzes the conversion of PA into CDP-diacylglycerol. Fifth, CDP-diacylglycerol--glycerol-3-phosphate 3-phosphatidyltransferase synthesizes phosphatidylglycerophosphate (PGP). Sixth, phosphatidylglycerophosphatase and protein-tyrosine phosphatase dephosphorylates PGP to form phosphatidylglycerol (PG). Last, cardiolipin synthase catalyzes the synthesis of cardiolipin by transferring a phosphatidyl group from a second CDP-diacylglycerol to PG. It requires a divalent metal cation cofactor.

## Reactions and transport
1. NADH + Dihydroxyacetone phosphate + Hydrogen Ion => NAD + Glycerol 3-phosphate; enzyme: Glycerol-3-phosphate dehydrogenase [NAD(+)], cytoplasmic (Gpdh)
2. Stearoyl-CoA + Glycerol 3-phosphate => Coenzyme A + LPA(18:0/0:0); enzyme: BcDNA.GH07066 (mino)
3. Stearoyl-CoA + LPA(18:0/0:0) => Coenzyme A + PA(18:0/18:0); enzyme: 1-acyl-sn-glycerol-3-phosphate acyltransferase (Agpat1)
4. Transport: PA(18:0/18:0) [Mitochondrial Outer Membrane] => PA(18:0/18:0) [Mitochondrial Inner Membrane]
5. Cytidine triphosphate + PA(18:0/18:0) => Pyrophosphate + CDP-DG(18:0/18:0); enzyme: Phosphatidate cytidylyltransferase (CdsA-RA); EC 2.7.7.41
6. CDP-DG(18:0/18:0) + Glycerol 3-phosphate => Cytidine monophosphate + PGP(18:0/18:0); enzyme: CDP-diacylglycerol--glycerol-3-phosphate 3-phosphatidyltransferase (PL D); EC 2.7.8.5
7. Water + PGP(18:0/18:0) => PG(18:0/18:0) + Phosphate; enzyme: Phosphatidylglycerophosphatase and protein-tyrosine phosphatase 1 (PTPMT1)
8. PG(18:0/18:0) + CDP-DG(18:1(9Z)/18:1(9Z)) => Cytidine monophosphate + CL(18:0/18:0/18:1(9Z)/18:1(9Z)); enzyme: Probable cardiolipin synthase (CMP-forming) (CLS)

## Linked pathways
Glycolysis via Dihydroxyacetone phosphate

## Proteins
Phosphatidate cytidylyltransferase (CdsA-RA, B6IDT4); BcDNA.GH07066 (mino, Q9Y137); 1-acyl-sn-glycerol-3-phosphate acyltransferase (Agpat1, Q9VYJ4); Glycerol-3-phosphate dehydrogenase [NAD(+)], cytoplasmic (Gpdh, Q9VML0); CDP-diacylglycerol--glycerol-3-phosphate 3-phosphatidyltransferase (PL D, Q9VE36); Phosphatidylglycerophosphatase and protein-tyrosine phosphatase 1 (PTPMT1, Q9VCI6); Probable cardiolipin synthase (CMP-forming) (CLS, Q9VBN4)

## Metabolites
CDP-DG(18:0/18:0); CDP-DG(18:1(9Z)/18:1(9Z)); CL(18:0/18:0/18:1(9Z)/18:1(9Z)); Coenzyme A; Cytidine monophosphate; Cytidine triphosphate; Dihydroxyacetone phosphate; Glycerol 3-phosphate; Hydrogen Ion; LPA(18:0/0:0); NAD; NADH; PA(18:0/18:0); PG(18:0/18:0); PGP(18:0/18:0); Phosphate; Pyrophosphate; Stearoyl-CoA; Water